Lactobacillus paracasei strain RI-194 (Tjmoutinho/Lactobacillus): Nicotinate and nicotinamide metabolism
Organism: Lacticaseibacillus paracasei
10 reactions and 9 genes.
The model file names no subsystems; reactions are grouped by the subsystem or pathway that their identifiers have in BiGG, VMH, KEGG or MetaCyc, so a group may be only a fragment of its pathway.

- Phosphate + N-Ribosylnicotinamide <-> H+ + Nicotinamide + Ribose 1-phosphate in the cytosol. N-Ribosylnicotinamide:orthophosphate ribosyltransferase (EC 2.4.2.1), encoded by 1597__SBML_DOTkSBML_DOT__peg_._1475.
- H2O + Nicotinamide -> NH3 + Niacin in the cytosol. Nicotinamide amidohydrolase (EC 3.5.1.19, 3.5.1.4), encoded by 1597__SBML_DOTkSBML_DOT__peg_._3054.
- Phosphate + Nicotinate D-ribonucleoside <-> H+ + Niacin + Ribose 1-phosphate in the cytosol. Nicotinate D-ribonucleoside:orthophosphate ribosyltransferase (EC 2.4.2.1), encoded by 1597__SBML_DOTkSBML_DOT__peg_._1475.
- PPi + Nicotinate ribonucleotide <-> PRPP + Niacin in the cytosol. Nicotinate D-ribonucleotide:diphosphate phosphoribosyltransferase (EC 2.4.2.11), encoded by 1597__SBML_DOTkSBML_DOT__peg_._194 or 1597__SBML_DOTkSBML_DOT__peg_._3055.
- H+ + PRPP + Quinolinate -> CO2 + PPi + Nicotinate ribonucleotide in the cytosol. Nicotinate-nucleotide:pyrophosphate phosphoribosyltransferase (carboxylating) (EC 2.4.2.19), encoded by 1597__SBML_DOTkSBML_DOT__peg_._2225.
- ATP + Nicotinate ribonucleotide <-> PPi + Deamido-NAD in the cytosol. ATP:nicotinamide-nucleotide adenylyltransferase (EC 2.7.7.1, 2.7.7.18), encoded by 1597__SBML_DOTkSBML_DOT__peg_._79 or 1597__SBML_DOTkSBML_DOT__peg_._79.
- ATP + NH3 + Deamido-NAD -> NAD + PPi + AMP + 2 H+ in the cytosol. deamido-NAD+:ammonia ligase (AMP-forming) (EC 6.3.1.5, 6.3.5.1), encoded by 1597__SBML_DOTkSBML_DOT__peg_._192.
- ATP + N-Ribosylnicotinamide <-> ADP + H+ + Nicotinamide ribonucleotide in the cytosol. ATP:N-ribosylnicotinamide 5'-phosphotransferase (EC 2.7.1.22), encoded by 1597__SBML_DOTkSBML_DOT__peg_._623.
- ATP + Nicotinamide ribonucleotide <-> NAD + PPi in the cytosol. ATP:nicotinamide-nucleotide adenylyltransferase (EC 2.7.7.1, 2.7.7.18), encoded by 1597__SBML_DOTkSBML_DOT__peg_._79.
- ATP + NAD <-> NADP + ADP + H+ in the cytosol. ATP:NAD+ 2'-phosphotransferase (EC 2.7.1.23), encoded by 1597__SBML_DOTkSBML_DOT__peg_._1794.

Genes: 1597__SBML_DOTkSBML_DOT__peg_._2225, 1597__SBML_DOTkSBML_DOT__peg_._3054, 1597__SBML_DOTkSBML_DOT__peg_._79, 1597__SBML_DOTkSBML_DOT__peg_._1475, 1597__SBML_DOTkSBML_DOT__peg_._194, 1597__SBML_DOTkSBML_DOT__peg_._3055, 1597__SBML_DOTkSBML_DOT__peg_._623, 1597__SBML_DOTkSBML_DOT__peg_._1794, 1597__SBML_DOTkSBML_DOT__peg_._192